One subsystem of KBase model GCF_000736415.1, a genome-scale metabolic model of Campylobacter iguaniorum: 8 reactions and 5 genes.
The model file names no subsystems; reactions are grouped by the subsystem or pathway that their identifiers have in BiGG, VMH, KEGG or MetaCyc, so a group may be only a fragment of its pathway.

1. rxn03012, EC 3.5.99.-
   L-2-Amino-6-oxopimelate → H2O + H+ + tetrahydrodipicolinate  (cytosol)

2. Succinyl-CoA:2,3,4,5-tetrahydropyridine-2,6-dicarboxylate N-succinyltransferase, EC 2.3.1.117
   CoA + N-Succinyl-L-2-amino-6-oxopimelate → H2O + Succinyl-CoA + tetrahydrodipicolinate  (cytosol)
   Genes: CIG1485E_RS02360

3. N-Succinyl-LL-2,6-diaminoheptanedioate amidohydrolase, EC 3.5.1.18
   H2O + N-Succinyl-L-2,6-diaminopimelate ⇌ Succinate + LL-2,6-Diaminopimelate  (cytosol)
   Genes: CIG1485E_RS03610

4. LL-2,6-Diaminoheptanedioate 2-epimerase, EC 5.1.1.7
   LL-2,6-Diaminopimelate ⇌ meso-2,6-Diaminopimelate  (cytosol)
   Genes: CIG1485E_RS08255

5. UDP-N-acetylmuramoyl-L-alanyl-D-glutamate:(L)-meso-2,6-diaminoheptanedioate gamma-ligase (ADP-forming), EC 6.3.2.13
   ATP + meso-2,6-Diaminopimelate + UDP-N-acetylmuramoyl-L-alanyl-D-glutamate → ADP + Phosphate + H+ + UDP-N-acetylmuramoyl-L-alanyl-D-gamma-glutamyl-meso-2-6-diaminopimelate  (cytosol)
   Genes: CIG1485E_RS00555

6. UDP-N-acetylmuramoyl-L-alanyl-D-glutamyl-meso-2,6-diaminoheptanedioate:D-alanyl-D-alanine ligase(ADP-forming), EC 6.3.2.10, 6.3.2.15
   ATP + Ala-Ala + UDP-N-acetylmuramoyl-L-alanyl-D-gamma-glutamyl-meso-2-6-diaminopimelate → ADP + Phosphate + H+ + UDP-N-acetylmuramoyl-L-alanyl-D-glutamyl-6-carboxy-L-lysyl-D-alanyl- D-alanine  (cytosol)

7. meso-2,6-diaminoheptanedioate carboxy-lyase (L-lysine-forming), EC 4.1.1.20
   H+ + meso-2,6-Diaminopimelate → CO2 + L-Lysine  (cytosol)
   Genes: CIG1485E_RS01425

8. 2,3,4,5-Tetrahydrodipicolinate:NADP+ oxidoreductase, EC 1.3.1.26
   NADPH + H+ + Dihydrodipicolinate → NADP + tetrahydrodipicolinate  (cytosol)

Subsystem: Lysine biosynthesis